Glycerophospholipid metabolism in Carnobacterium maltaromaticum DSM 20722 (part 2 of 2)
Subsystem of AGORA2 Carnobacterium maltaromaticum DSM 20722, a genome-scale metabolic model of Carnobacterium maltaromaticum DSM 20722, version 2.01. It holds 154 reactions and 25 genes.

78. isopentadecanoyl-glycerol-3-phosphate O-acyltransferase, EC 2.3.1.15
   Glycerol 3-phosphate + H+ + fa3coa,Iso-C15:0 CoA Isopentadecanoyl-CoA → 1-isopentadecanoyl-sn-glycerol 3-phosphate (13-methyl-tetradecanoyl, iso-C15) + CoA  (cytosol)
   Genes: IV75_RS01350 and (IV75_RS02015 or IV75_RS13180)
   MetaNetX MNXR28665

79. isopentadecanoyl-1-acylglycerol-3-phosphate O-acyltransferase, EC 2.3.1.51
   1-isopentadecanoyl-sn-glycerol 3-phosphate (13-methyl-tetradecanoyl, iso-C15) + fa3coa,Iso-C15:0 CoA Isopentadecanoyl-CoA → CoA + H+ + 1,2-diisopentadecanoyl-sn-glycerol 3-phosphate (13-methyl-tetradecanoyl, iso-C15)  (cytosol)
   Genes: IV75_RS03195
   MetaNetX MNXR28674

80. isopentadecanoyl-phosphatidate cytidylyltransferase, EC 2.7.7.41
   CTP + H+ + 1,2-diisopentadecanoyl-sn-glycerol 3-phosphate (13-methyl-tetradecanoyl, iso-C15) → CDP-1,2-diisopentadecanoylglycerol (13-methyl-tetradecanoyl, iso-C15) + Diphosphate  (cytosol)
   Genes: IV75_RS03120
   MetaNetX MNXR80504

81. isopentadecanoyl-CDPdiacylglycerolsn-glycerol-3-phosphate 3-phosphatidyltransferase, EC 2.7.8.5
   CDP-1,2-diisopentadecanoylglycerol (13-methyl-tetradecanoyl, iso-C15) + Glycerol 3-phosphate → CMP + H+ + Phosphatidylglycerophosphate (13-methyltetradecanoyl, iso-C15)  (cytosol)
   Genes: IV75_RS09795
   MetaNetX MNXR28719

82. isohexadecanoyl-glycerol-3-phosphate O-acyltransferase, EC 2.3.1.15
   Glycerol 3-phosphate + H+ + fa6coa,Iso-C16:0 CoA Isohexadecanoyl-CoA → 1-isohexadecanoyl-sn-glycerol 3-phosphate (14-methyl-pentadecanoyl, iso-C16) + CoA  (cytosol)
   Genes: (IV75_RS02015 or IV75_RS13180) and IV75_RS01350
   MetaNetX MNXR28667

83. isohexadecanoyl-1-acylglycerol-3-phosphate O-acyltransferase, EC 2.3.1.51
   1-isohexadecanoyl-sn-glycerol 3-phosphate (14-methyl-pentadecanoyl, iso-C16) + fa6coa,Iso-C16:0 CoA Isohexadecanoyl-CoA → CoA + H+ + 1,2-diisohexadecanoyl-sn-glycerol 3-phosphate (14-methyl-pentadecanoyl, iso-C16)  (cytosol)
   Genes: IV75_RS03195
   MetaNetX MNXR28676

84. isohexadecanoyl-phosphatidate cytidylyltransferase, EC 2.7.7.41
   CTP + H+ + 1,2-diisohexadecanoyl-sn-glycerol 3-phosphate (14-methyl-pentadecanoyl, iso-C16) → CDP-1,2-diisohexadecanoylglycerol (14-methyl-pentadecanoyl, iso-C16) + Diphosphate  (cytosol)
   Genes: IV75_RS03120
   MetaNetX MNXR80506

85. isohexadecanoyl-CDPdiacylglycerolsn-glycerol-3-phosphate 3-phosphatidyltransferase, EC 2.7.8.5
   CDP-1,2-diisohexadecanoylglycerol (14-methyl-pentadecanoyl, iso-C16) + Glycerol 3-phosphate → CMP + H+ + Phosphatidylglycerophosphate (14-methylpentadecanoyl, iso-C16)  (cytosol)
   Genes: IV75_RS09795
   MetaNetX MNXR28721

86. isoheptadecanoyl-glycerol-3-phosphate O-acyltransferase, EC 2.3.1.15
   Glycerol 3-phosphate + fa11coa, Iso-C17:0 CoA Isoheptadecanoyl-CoA → 1-isoheptadecanoyl-sn-glycerol 3-phosphate (15-methyl-hexadecanoyl, iso-C17) + CoA  (cytosol)
   Genes: IV75_RS01350 and (IV75_RS13180 or IV75_RS02015)
   MetaNetX MNXR28662

87. isoheptadecanoyl-1-acylglycerol-3-phosphate O-acyltransferase, EC 2.3.1.51
   1-isoheptadecanoyl-sn-glycerol 3-phosphate (15-methyl-hexadecanoyl, iso-C17) + fa11coa, Iso-C17:0 CoA Isoheptadecanoyl-CoA → CoA + 1,2-diisoheptadecanoyl-sn-glycerol 3-phosphate (15-methyl-hexadecanoyl, iso-C17)  (cytosol)
   Genes: IV75_RS03195
   MetaNetX MNXR28672

88. isoheptadecanoyl-phosphatidate cytidylyltransferase, EC 2.7.7.41
   CTP + H+ + 1,2-diisoheptadecanoyl-sn-glycerol 3-phosphate (15-methyl-hexadecanoyl, iso-C17) → CDP-1,2-diisoheptadecanoylglycerol (15-methyl-hexadecanoyl, iso-C17) + Diphosphate  (cytosol)
   Genes: IV75_RS03120
   MetaNetX MNXR80501

89. isoheptadecanoyl-CDPdiacylglycerolsn-glycerol-3-phosphate 3-phosphatidyltransferase, EC 2.7.8.5
   CDP-1,2-diisoheptadecanoylglycerol (15-methyl-hexadecanoyl, iso-C17) + Glycerol 3-phosphate → CMP + H+ + Phosphatidylglycerophosphate (15-methyl-hexadecanoyl, iso-C17)  (cytosol)
   Genes: IV75_RS09795
   MetaNetX MNXR28716

90. isoheptadecanoyl-Phosphatidylglycerophosphate phosphohydrolase, EC 3.1.3.27
   H2O + Phosphatidylglycerophosphate (15-methyl-hexadecanoyl, iso-C17) → Phosphatidylglycerol (15-methyl-hexadecanoyl, iso-C17) + phosphate  (cytosol)
   MetaNetX MNXR28722

91. isoheptadecanoyl-CDPdiacylglycerol-serine O-phosphatidyltransferase, EC 2.7.8.8
   CDP-1,2-diisoheptadecanoylglycerol (15-methyl-hexadecanoyl, iso-C17) + L-serine → CMP + H+ + Phosphatidylserine (15-methyl-hexadecanoyl, iso-C17)  (cytosol)
   MetaNetX MNXR28683

92. isoheptadecanoyl-phosphatidylserine decarboxylase, EC 4.1.1.65
   H+ + Phosphatidylserine (15-methyl-hexadecanoyl, iso-C17) → CO2 + Phosphatidylethanolamine (15-methyl-hexadecanoyl, iso-C17)  (cytosol)
   MetaNetX MNXR28689

93. glycerol-3-phosphate cytidylyltransferase, EC 2.7.7.39
   CTP + Glycerol 3-phosphate + H+ → CDPglycerol + Diphosphate  (cytosol)
   MetaNetX MNXR99874

94. Glycerol-3-Phosphate Dehydrogenase (NAD), EC 1.1.1.94
   Glycerol 3-phosphate + NAD+ ⇌ Dihydroxyacetone phosphate + H+ + NADH  (cytosol)
   Genes: IV75_RS07220
   MetaNetX MNXR2438

95. glycerol-3-phosphate dehydrogenase (NADP), EC 1.1.1.94
   Glycerol 3-phosphate + NADP+ → Dihydroxyacetone phosphate + H+ + NADPH  (cytosol)
   Genes: IV75_RS07220
   Rhea 11099; KEGG R00844; MetaNetX MNXR99877

96. glycerol-3-phosphate dehydrogenase (ubiquinone-8), EC 1.1.99.5
   Glycerol 3-phosphate + Ubiquinone-8 → Dihydroxyacetone phosphate + Ubiquinol-8  (cytosol)
   Genes: IV75_RS13885
   MetaNetX MNXR69074

97. glycerol-3-phosphate dehydrogenase (menaquinone-8), EC 1.1.99.5
   Glycerol 3-phosphate + Menaquinone 8 → Dihydroxyacetone phosphate + Menaquinol 8  (cytosol)
   Genes: IV75_RS13885
   MetaNetX MNXR26706

98. glycerol-3-phosphate dehydrogenase (demethylmenaquinone-8), EC 1.1.99.5
   2-Demethylmenaquinone 8 + Glycerol 3-phosphate → 2-Demethylmenaquinol 8 + Dihydroxyacetone phosphate  (cytosol)
   Genes: IV75_RS13885
   MetaNetX MNXR69075

99. glycerol 3 phosphate dehydrogenase FAD, EC 1.1.5.3
   FAD + Glycerol 3-phosphate → Dihydroxyacetone phosphate + FADH2  (cytosol)
   Genes: IV75_RS13885
   MetaNetX MNXR82937

100. glycerol 3 phosphate oxidase, EC 1.1.3.21
   Glycerol 3-phosphate + O2 → Dihydroxyacetone phosphate + Hydrogen peroxide  (cytosol)
   Genes: IV75_RS05340
   MetaNetX MNXR14674

101. Phosphatidylserine syntase (n-C18:0), EC 2.7.8.8
   CDP-1,2-dioctadecanoylglycerol + L-serine → CMP + H+ + phosphatidylserine (dioctadecanoyl, n-C18:0)  (cytosol)
   MetaNetX MNXR69817

102. Phosphatidylserine decarboxylase (n-C18:0), EC 4.1.1.65
   H+ + phosphatidylserine (dioctadecanoyl, n-C18:0) → CO2 + phosphatidylethanolamine (dioctadecanoyl, n-C18:0)  (cytosol)
   MetaNetX MNXR69806

103. apolipoprotein N acyl transferase, EC 2.3.1.-
   Acetyl-CoA + H2O + 2,3,4,5-Tetrahydrodipicolinate ⇌ N Acetyl L 2 amino 6 oxopimelate + CoA  (cytosol)
   Genes: IV75_RS10135
   MetaNetX MNXR7835

104. diacylglycerol kinase (n-C12:0), EC 2.7.1.107
   1,2-Diacyl-sn-glycerol (didodecanoyl, n-C12:0) + ATP → ADP + H+ + 1,2-didodecanoyl-sn-glycerol 3-phosphate  (cytosol)
   Genes: IV75_RS02645
   MetaNetX MNXR94179

105. diacylglycerol kinase (n-C14:0), EC 2.7.1.107
   1,2-Diacyl-sn-glycerol (ditetradecanoyl, n-C14:0) + ATP → ADP + H+ + 1,2-ditetradecanoyl-sn-glycerol 3-phosphate  (cytosol)
   Genes: IV75_RS02645
   MetaNetX MNXR94180

106. diacylglycerol kinase (n-C14:1), EC 2.7.1.107
   1,2-Diacyl-sn-glycerol (ditetradec-7-enoyl, n-C14:1) + ATP → ADP + H+ + 1,2-ditetradec-7-enoyl-sn-glycerol 3-phosphate  (cytosol)
   Genes: IV75_RS02645
   MetaNetX MNXR94181

107. diacylglycerol kinase (n-C16:0), EC 2.7.1.107
   1,2-Diacyl-sn-glycerol (dihexadecanoyl, n-C16:0) + ATP → ADP + H+ + 1,2-dihexadecanoyl-sn-glycerol 3-phosphate  (cytosol)
   Genes: IV75_RS02645
   MetaNetX MNXR82117

108. diacylglycerol kinase (n-C16:1), EC 2.7.1.107
   1,2-Diacyl-sn-glycerol (dihexadec-9-enoyl, n-C16:1) + ATP → ADP + H+ + 1,2-dihexadec-9-enoyl-sn-glycerol 3-phosphate  (cytosol)
   Genes: IV75_RS02645
   MetaNetX MNXR94182

109. diacylglycerol kinase (n-C18:0), EC 2.7.1.107
   1,2-Diacyl-sn-glycerol (dioctadecanoyl, n-C18:0) + ATP → ADP + H+ + 1,2-dioctadecanoyl-sn-glycerol 3-phosphate  (cytosol)
   Genes: IV75_RS02645
   MetaNetX MNXR94183

110. diacylglycerol kinase (n-C18:1), EC 2.7.1.107
   1,2-Diacyl-sn-glycerol (dioctadec-11-enoyl, n-C18:1) + ATP → ADP + H+ + 1,2-dioctadec-11-enoyl-sn-glycerol 3-phosphate  (cytosol)
   Genes: IV75_RS02645
   MetaNetX MNXR94184

111. Glycerophosphodiester Phosphodiesterase (Glycerophosphocholine), EC 3.1.4.2, 3.1.4.46
   sn-Glycero-3-phosphocholine + H2O → Choline + Glycerol 3-phosphate + H+  (cytosol)
   Genes: IV75_RS13220 or IV75_RS15265 or IV75_RS15270 or IV75_RS16010 or IV75_RS02330 or IV75_RS09555
   Rhea 16064; KEGG R01030; MetaNetX MNXR100410

112. anteisoheptadecanoyl-Diacylglycerol kinase, EC 2.7.1.107
   1,2-Dianteisoheptadecanoyl-sn-glycerol + ATP → ADP + H+ + 1,2-dianteisoheptadecanoyl-sn-glycerol 3-phosphate (14-methyl-hexadecanoyl, anteiso-C17)  (cytosol)
   Genes: IV75_RS02645
   MetaNetX MNXR28711

113. anteisopentadecanoyl-Diacylglycerol kinase, EC 2.7.1.107
   1,2-Dianteisopentadecanoyl-sn-glycerol + ATP → ADP + H+ + 1,2-dianteisopentadecanoyl-sn-glycerol 3-phosphate (12-methyl-tetradecanoyl, anteiso-C15)  (cytosol)
   Genes: IV75_RS02645
   MetaNetX MNXR28714

114. isoheptadecanoyl-Diacylglycerol kinase, EC 2.7.1.107
   1,2-Diisoheptadecanoyl-sn-glycerol + ATP → ADP + H+ + 1,2-diisoheptadecanoyl-sn-glycerol 3-phosphate (15-methyl-hexadecanoyl, iso-C17)  (cytosol)
   Genes: IV75_RS02645
   MetaNetX MNXR28710

115. isohexadecanoyl-Diacylglycerol kinase, EC 2.7.1.107
   1,2-Diisohexadecanoyl-sn-glycerol + ATP → ADP + H+ + 1,2-diisohexadecanoyl-sn-glycerol 3-phosphate (14-methyl-pentadecanoyl, iso-C16)  (cytosol)
   Genes: IV75_RS02645
   MetaNetX MNXR28715

116. isopentadecanoyl-Diacylglycerol kinase, EC 2.7.1.107
   1,2-Diisopentadecanoyl-sn-glycerol + ATP → ADP + H+ + 1,2-diisopentadecanoyl-sn-glycerol 3-phosphate (13-methyl-tetradecanoyl, iso-C15)  (cytosol)
   Genes: IV75_RS02645
   MetaNetX MNXR28713

117. isotetradecanoyl-Diacylglycerol kinase, EC 2.7.1.107
   1,2-Diisotetradecanoyl-sn-glycerol + ATP → ADP + H+ + 1,2-diisotetradecanoyl-sn-glycerol 3-phosphate (12-methyl-tridecanoyl, iso-C14)  (cytosol)
   Genes: IV75_RS02645
   MetaNetX MNXR28712

118. Lysophospholipase L1 (2-acylglycerophosphoethanolamine, n-C12:0), EC 3.1.1.5
   1-Acyl-sn-glycero-3-phosphoethanolamine (n-C12:0) + H2O → laurate + sn-Glycero-3-phosphoethanolamine + H+  (cytosol)
   Genes: IV75_RS05245
   MetaNetX MNXR94194

119. Glycerophosphodiester phosphodiesterase (Glycerophosphoethanolamine), EC 3.1.4.46
   sn-Glycero-3-phosphoethanolamine + H2O → Ethanolamine + Glycerol 3-phosphate + H+  (cytosol)
   Genes: IV75_RS09555 or IV75_RS02330 or IV75_RS15270 or IV75_RS16010 or IV75_RS15265 or IV75_RS13220
   MetaNetX MNXR2803

120. Lysophospholipase L1 (2-acylglycerophosphoethanolamine, n-C14:0), EC 3.1.1.5
   1-Acyl-sn-glycero-3-phosphoethanolamine (n-C14:0) + H2O → sn-Glycero-3-phosphoethanolamine + H+ + tetradecanoate (n-C14:0)  (cytosol)
   Genes: IV75_RS05245
   MetaNetX MNXR3277

121. Lysophospholipase L1 (2-acylglycerophosphoethanolamine, n-C14:1), EC 3.1.1.5
   1-Acyl-sn-glycero-3-phosphoethanolamine (n-C14:1) + H2O → sn-Glycero-3-phosphoethanolamine + H+ + tetradecenoate (n-C14:1)  (cytosol)
   Genes: IV75_RS05245
   MetaNetX MNXR94195

122. Lysophospholipase L1 (2-acylglycerophosphoethanolamine, n-C16:0), EC 3.1.1.5
   1-Acyl-sn-glycero-3-phosphoethanolamine (n-C16:0) + H2O → sn-Glycero-3-phosphoethanolamine + H+ + Hexadecanoate (n-C16:0)  (cytosol)
   Genes: IV75_RS05245
   MetaNetX MNXR3279

123. Lysophospholipase L1 (2-acylglycerophosphoethanolamine, n-C16:1), EC 3.1.1.5
   1-Acyl-sn-glycero-3-phosphoethanolamine (n-C16:1) + H2O → sn-Glycero-3-phosphoethanolamine + H+ + Hexadecenoate (n-C16:1)  (cytosol)
   Genes: IV75_RS05245
   MetaNetX MNXR94196

124. Lysophospholipase L1 (2-acylglycerophosphoethanolamine, n-C18:0), EC 3.1.1.5
   1-Acyl-sn-glycero-3-phosphoethanolamine (n-C18:0) + H2O → sn-Glycero-3-phosphoethanolamine + H+ + octadecanoate (n-C18:0)  (cytosol)
   Genes: IV75_RS05245
   MetaNetX MNXR80382

125. Lysophospholipase L1 (2-acylglycerophosphoethanolamine, n-C18:1), EC 3.1.1.5
   1-Acyl-sn-glycero-3-phosphoethanolamine (n-C18:1) + H2O → sn-Glycero-3-phosphoethanolamine + H+ + octadecenoate (n-C18:1)  (cytosol)
   Genes: IV75_RS05245
   MetaNetX MNXR80383

126. Lysophospholipase L1 (2-acylglycerophosphoglycerol, n-C12:0), EC 3.1.1.5
   1-Acyl-sn-glycero-3-phosphoglycerol (n-C12:0) + H2O → laurate + Glycerophosphoglycerol + H+  (cytosol)
   Genes: IV75_RS05245
   MetaNetX MNXR94197

127. Glycerophosphodiester phosphodiesterase (Glycerophosphoglycerol), EC 3.1.4.46
   Glycerophosphoglycerol + H2O → Glycerol 3-phosphate + Glycerol + H+  (cytosol)
   Genes: IV75_RS15270 or IV75_RS16010 or IV75_RS02330 or IV75_RS09555 or IV75_RS13220 or IV75_RS15265
   MetaNetX MNXR69183

128. Lysophospholipase L1 (2-acylglycerophosphoglycerol, n-C14:0), EC 3.1.1.5
   1-Acyl-sn-glycero-3-phosphoglycerol (n-C14:0) + H2O → Glycerophosphoglycerol + H+ + tetradecanoate (n-C14:0)  (cytosol)
   Genes: IV75_RS05245
   MetaNetX MNXR94198

129. Lysophospholipase L1 (2-acylglycerophosphoglycerol, n-C14:1), EC 3.1.1.5
   1-Acyl-sn-glycero-3-phosphoglycerol (n-C14:1) + H2O → Glycerophosphoglycerol + H+ + tetradecenoate (n-C14:1)  (cytosol)
   Genes: IV75_RS05245
   MetaNetX MNXR94199

130. Lysophospholipase L1 (2-acylglycerophosphoglycerol, n-C16:0), EC 3.1.1.5
   1-Acyl-sn-glycero-3-phosphoglycerol (n-C16:0) + H2O → Glycerophosphoglycerol + H+ + Hexadecanoate (n-C16:0)  (cytosol)
   Genes: IV75_RS05245
   MetaNetX MNXR94200

131. Lysophospholipase L1 (2-acylglycerophosphoglycerol, n-C16:1), EC 3.1.1.5
   1-Acyl-sn-glycero-3-phosphoglycerol (n-C16:1) + H2O → Glycerophosphoglycerol + H+ + Hexadecenoate (n-C16:1)  (cytosol)
   Genes: IV75_RS05245
   MetaNetX MNXR94201

132. Lysophospholipase L1 (2-acylglycerophosphoglycerol, n-C18:0), EC 3.1.1.5
   1-Acyl-sn-glycero-3-phosphoglycerol (n-C18:0) + H2O → Glycerophosphoglycerol + H+ + octadecanoate (n-C18:0)  (cytosol)
   Genes: IV75_RS05245
   MetaNetX MNXR94202

133. Lysophospholipase L1 (2-acylglycerophosphoglycerol, n-C18:1), EC 3.1.1.5
   1-Acyl-sn-glycero-3-phosphoglycerol (n-C18:1) + H2O → Glycerophosphoglycerol + H+ + octadecenoate (n-C18:1)  (cytosol)
   Genes: IV75_RS05245
   MetaNetX MNXR69346

134. Lysophospholipase L2 (2-acylglycerophosphotidate, n-C12:0), EC 3.1.1.5
   2-dodecanoyl-sn-glycerol 3-phosphate + H2O → laurate + Glycerol 3-phosphate + 2 H+  (cytosol)
   Genes: IV75_RS05245
   MetaNetX MNXR69347

135. Lysophospholipase L2 (2-acylglycerophosphotidate, n-C14:0), EC 3.1.1.5
   2-tetradecanoyl-sn-glycerol 3-phosphate + H2O → Glycerol 3-phosphate + 2 H+ + tetradecanoate (n-C14:0)  (cytosol)
   Genes: IV75_RS05245
   MetaNetX MNXR69348

136. Lysophospholipase L2 (2-acylglycerophosphotidate, n-C14:1), EC 3.1.1.5
   2-tetradec-7-enoyl-sn-glycerol 3-phosphate + H2O → Glycerol 3-phosphate + 2 H+ + tetradecenoate (n-C14:1)  (cytosol)
   Genes: IV75_RS05245
   MetaNetX MNXR69349

137. Lysophospholipase L2 (2-acylglycerophosphotidate, n-C16:0), EC 3.1.1.5
   2-hexadecanoyl-sn-glycerol 3-phosphate + H2O → Glycerol 3-phosphate + 2 H+ + Hexadecanoate (n-C16:0)  (cytosol)
   Genes: IV75_RS05245
   MetaNetX MNXR83224

138. Lysophospholipase L2 (2-acylglycerophosphotidate, n-C16:1), EC 3.1.1.5
   2-hexadec-9-enoyl-sn-glycerol 3-phosphate + H2O → Glycerol 3-phosphate + 2 H+ + Hexadecenoate (n-C16:1)  (cytosol)
   Genes: IV75_RS05245
   MetaNetX MNXR80385

139. Lysophospholipase L2 (2-acylglycerophosphotidate, n-C18:0), EC 3.1.1.5
   2-octadecanoyl-sn-glycerol 3-phosphate + H2O → Glycerol 3-phosphate + 2 H+ + octadecanoate (n-C18:0)  (cytosol)
   Genes: IV75_RS05245
   MetaNetX MNXR83225

140. Lysophospholipase L2 (2-acylglycerophosphotidate, n-C18:1), EC 3.1.1.5
   2-octadec-11-enoyl-sn-glycerol 3-phosphate + H2O → Glycerol 3-phosphate + 2 H+ + octadecenoate (n-C18:1)  (cytosol)
   Genes: IV75_RS05245
   MetaNetX MNXR69352

141. Lysophospholipase L2 (2-acylglycerophosphoethanolamine, n-C12:0), EC 3.1.1.5
   2-Acyl-sn-glycero-3-phosphoethanolamine (n-C12:0) + H2O → laurate + sn-Glycero-3-phosphoethanolamine + H+  (cytosol)
   Genes: IV75_RS05245
   MetaNetX MNXR94217

142. Lysophospholipase L2 (2-acylglycerophosphoethanolamine, n-C14:0), EC 3.1.1.5
   2-Acyl-sn-glycero-3-phosphoethanolamine (n-C14:0) + H2O → sn-Glycero-3-phosphoethanolamine + H+ + tetradecanoate (n-C14:0)  (cytosol)
   Genes: IV75_RS05245
   MetaNetX MNXR3312

143. Lysophospholipase L2 (2-acylglycerophosphoethanolamine, n-C14:1), EC 3.1.1.5
   2-Acyl-sn-glycero-3-phosphoethanolamine (n-C14:1) + H2O → sn-Glycero-3-phosphoethanolamine + H+ + tetradecenoate (n-C14:1)  (cytosol)
   Genes: IV75_RS05245
   MetaNetX MNXR94218

144. Lysophospholipase L2 (2-acylglycerophosphoethanolamine, n-C16:0), EC 3.1.1.5
   2-Acyl-sn-glycero-3-phosphoethanolamine (n-C16:0) + H2O → sn-Glycero-3-phosphoethanolamine + H+ + Hexadecanoate (n-C16:0)  (cytosol)
   Genes: IV75_RS05245
   MetaNetX MNXR69370

145. Lysophospholipase L2 (2-acylglycerophosphoethanolamine, n-C16:1), EC 3.1.1.5
   2-Acyl-sn-glycero-3-phosphoethanolamine (n-C16:1) + H2O → sn-Glycero-3-phosphoethanolamine + H+ + Hexadecenoate (n-C16:1)  (cytosol)
   Genes: IV75_RS05245
   MetaNetX MNXR94219

146. Lysophospholipase L2 (2-acylglycerophosphoethanolamine, n-C18:0), EC 3.1.1.5
   2-Acyl-sn-glycero-3-phosphoethanolamine (n-C18:0) + H2O → sn-Glycero-3-phosphoethanolamine + H+ + octadecanoate (n-C18:0)  (cytosol)
   Genes: IV75_RS05245
   MetaNetX MNXR69371

147. Lysophospholipase L2 (2-acylglycerophosphoethanolamine, n-C18:1), EC 3.1.1.5
   2-Acyl-sn-glycero-3-phosphoethanolamine (n-C18:1) + H2O → sn-Glycero-3-phosphoethanolamine + H+ + octadecenoate (n-C18:1)  (cytosol)
   Genes: IV75_RS05245
   MetaNetX MNXR94220

148. Lysophospholipase L2 (2-acylglycerophosphoglycerol, n-C12:0), EC 3.1.1.5
   2-Acyl-sn-glycero-3-phosphoglycerol (n-C12:0) + H2O → laurate + Glycerophosphoglycerol + H+  (cytosol)
   Genes: IV75_RS05245
   MetaNetX MNXR94221

149. Lysophospholipase L2 (2-acylglycerophosphoglycerol, n-C14:0), EC 3.1.1.5
   2-Acyl-sn-glycero-3-phosphoglycerol (n-C14:0) + H2O → Glycerophosphoglycerol + H+ + tetradecanoate (n-C14:0)  (cytosol)
   Genes: IV75_RS05245
   MetaNetX MNXR94222

150. Lysophospholipase L2 (2-acylglycerophosphoglycerol, n-C14:1), EC 3.1.1.5
   2-Acyl-sn-glycero-3-phosphoglycerol (n-C14:1) + H2O → Glycerophosphoglycerol + H+ + tetradecenoate (n-C14:1)  (cytosol)
   Genes: IV75_RS05245
   MetaNetX MNXR94223

151. Lysophospholipase L2 (2-acylglycerophosphoglycerol, n-C16:0), EC 3.1.1.5
   2-Acyl-sn-glycero-3-phosphoglycerol (n-C16:0) + H2O → Glycerophosphoglycerol + H+ + Hexadecanoate (n-C16:0)  (cytosol)
   Genes: IV75_RS05245
   MetaNetX MNXR94224

152. Lysophospholipase L2 (2-acylglycerophosphoglycerol, n-C16:1), EC 3.1.1.5
   2-Acyl-sn-glycero-3-phosphoglycerol (n-C16:1) + H2O → Glycerophosphoglycerol + H+ + Hexadecenoate (n-C16:1)  (cytosol)
   Genes: IV75_RS05245
   MetaNetX MNXR94225

153. Lysophospholipase L2 (2-acylglycerophosphoglycerol, n-C18:0), EC 3.1.1.5
   2-Acyl-sn-glycero-3-phosphoglycerol (n-C18:0) + H2O → Glycerophosphoglycerol + H+ + octadecanoate (n-C18:0)  (cytosol)
   Genes: IV75_RS05245
   MetaNetX MNXR94226

154. Lysophospholipase L2 (2-acylglycerophosphoglycerol, n-C18:1), EC 3.1.1.5
   2-Acyl-sn-glycero-3-phosphoglycerol (n-C18:1) + H2O → Glycerophosphoglycerol + H+ + octadecenoate (n-C18:1)  (cytosol)
   Genes: IV75_RS05245
   MetaNetX MNXR94227